Biosynthesis of ansamycins in Liberibacter crescens (strain BT-1)
Subsystem of Path2Models BMID000000142436, a genome-scale metabolic model of Liberibacter crescens (strain BT-1). It holds 1 reaction and 1 gene.
The model assigns no subsystems; reactions are grouped by the KEGG pathway of their KEGG reaction, so a group may be only a fragment of its pathway. Arrows are two-way because the pipeline did not curate directions.

1. sedoheptulose-7-phosphate:D-glyceraldehyde-3-phosphate glycolaldehydetransferase (MNXR60191_i), EC 2.2.1.-, 2.2.1.1
   sedoheptulose 7-phosphate(2-) + 1-deoxy-1-imino-D-erythrose 4-phosphate <=> 3-amino-3-deoxy-D-fructose 6-phosphate + D-ribose 5-phosphate  (intracellular)
   Genes: B488_12190
   KEGG R06590